One subsystem of ecoli_k12 (kshitijtandon/fisabio-gapseq-workshop), a genome-scale metabolic model of an organism or community that the file does not name: 7 reactions and 5 genes.

- ATP + Sulfate <=> PPi + APS in the cytosol. ATP:sulfate adenylyltransferase (EC 2.7.7.4), encoded by NP_417231.1 and NP_417232.1.
- ATP + APS => H+ + ADP + 3-phosphoadenylylsulfate in the cytosol. ATP:adenylylsulfate 3'-phosphotransferase (EC 2.7.1.25), encoded by NP_417230.1.
- 3-phosphoadenylylsulfate + trdrd => H+ + Adenosine 3-5-bisphosphate + Sulfite + trdox in the cytosol. adenosine 3',5'-bisphosphate,sulfite:oxidized-thioredoxin oxidoreductase (3'-phosphoadenosine-5'-phosphosulfate -forming) (EC 1.8.4.8), encoded by NP_417242.1.
- 6 H+ + Sulfite + 6 Reducedferredoxin => 3 H2O + H2S + 6 Oxidizedferredoxin in the cytosol. sulphite reductase (EC 1.8.7.1), encoded by NP_417243.1.
- 3-phosphoadenylylsulfate + glutaredoxin (reduced) => H+ + Adenosine 3-5-bisphosphate + Sulfite + glutaredoxin (oxidized) in the cytosol. phosphoadenylyl-sulfate reductase (glutaredoxin) (EC 1.8.4.8), encoded by NP_417242.1.
- ATP + Selenate => PPi + H+ + Adenylylselenate in the cytosol. ATP:selenate adenylyltransferase (EC 2.7.7.4), encoded by NP_417231.1 and NP_417232.1.
- ATP + Adenylylselenate => H+ + ADP + 3'-Phosphoadenylylselenate in the cytosol. ATP:adenylylsulfate 3'-phosphotransferase (EC 2.7.1.25), encoded by NP_417230.1.

Subsystem: PWY1ZNC-1